Pentose phosphate pathway in Escherichia coli KTE33
Subsystem of AGORA2 Escherichia coli KTE33, a genome-scale metabolic model of Escherichia coli KTE33, version 2.01. It holds 32 reactions and 41 genes.

reaction | equation | compartment | EC | gene rule | PMID
5-dehydro-D-gluconate reductase | 5-Dehydro-D-gluconate + proton + Nicotinamide adenine dinucleotide phosphate - reduced <-> D-gluconate + Nicotinamide adenine dinucleotide phosphate | cytosol | 1.1.1.69 | - | -
Gluconate dehydratase | D-gluconate -> 2-Dehydro-3-deoxy-D-gluconate + Water | cytosol | 4.2.1.39 | WP_016159727.1 | -
gluconokinase | ATP + D-gluconate -> 6-Phospho-D-gluconate + ADP + proton | cytosol | 2.7.1.12 | (WEW_RS05425 or WP_000108328.1) or (WEW_RS05425 or WP_000108328.1) | -
6-phosphogluconate dehydratase | 6-Phospho-D-gluconate -> 2-Dehydro-3-deoxy-D-gluconate 6-phosphate + Water | cytosol | 4.2.1.12 | 1169351.3.239_2.peg | -
2-dehydro-3-deoxy-phosphogluconate aldolase | 2-Dehydro-3-deoxy-D-gluconate 6-phosphate -> Glyceraldehyde 3-phosphate + Pyruvate | cytosol | 4.1.2.14 | - | -
2-Deoxy-D-ribose-5-phosphate acetaldehyde-lyase | 2-deoxy-D-ribose 5-phosphate(2-) <-> Acetaldehyde + Glyceraldehyde 3-phosphate | cytosol | 4.1.2.4 | WEW_RS06920 | -
Transaldolase | Glyceraldehyde 3-phosphate + Sedoheptulose 7-phosphate <-> D-Erythrose 4-phosphate + D-Fructose 6-phosphate | cytosol | 2.2.1.2 | 1169351.3.1509_41.peg or 1169351.3.1734_41.peg or 1169351.3.2531_41.peg | -
Sedoheptulose 1,7-bisphosphate D-glyceraldehyde-3-phosphate-lyase | Sedoheptulose 1,7-bisphosphate <-> Dihydroxyacetone phosphate + D-Erythrose 4-phosphate | cytosol | 4.1.2.13 | WEW_RS03955 or WEW_RS15220 or WP_000893150.1 | -
Transketolase | D-Erythrose 4-phosphate + D-xylulose 5-phosphate(2-) <-> D-Fructose 6-phosphate + Glyceraldehyde 3-phosphate | cytosol | 2.2.1.1 | 1169351.3.1510_42.peg or 1169351.3.3170_42.peg | -
D-xylulose-5-phosphate:thiamin diphosphate glycolaldehydetransferase | proton + Thiamine diphosphate + D-xylulose 5-phosphate(2-) <-> alpha,beta-Dihydroxyethyl-ThDP + Glyceraldehyde 3-phosphate | cytosol | - | WP_016159196.1 | -
Transketolase | alpha-D-Ribose 5-phosphate + D-xylulose 5-phosphate(2-) <-> Glyceraldehyde 3-phosphate + Sedoheptulose 7-phosphate | cytosol | 2.2.1.1 | 1169351.3.1510_42.peg or 1169351.3.3170_42.peg | -
ATPSedoheptulose 7-phosphate 1-phosphotransferase | ATP + Sedoheptulose 7-phosphate -> ADP + proton + Sedoheptulose 1,7-bisphosphate | cytosol | 2.7.1.11 | WEW_RS12675 | -
Phosphogluconate Dehydrogenase | 6-Phospho-D-gluconate + Nicotinamide adenine dinucleotide phosphate -> Carbon dioxide + Nicotinamide adenine dinucleotide phosphate - reduced + D-ribulose 5-phosphate(2-) | cytosol | 1.1.1.351, 1.1.1.44 | 1169351.3.1081_18.peg | -
Ribulose 5-Phosphate 3-Epimerase | D-ribulose 5-phosphate(2-) <-> D-xylulose 5-phosphate(2-) | cytosol | 5.1.3.1 | (WP_016159528.1 or WEW_RS05690) or (WP_016158508.1 or WEW_RS15715) | -
Ribose-5-Phosphate Isomerase | alpha-D-Ribose 5-phosphate <-> D-ribulose 5-phosphate(2-) | cytosol | 5.3.1.6 | 1169351.3.3134_39.peg | -
Deoxyribokinase | ATP + 2-deoxy-D-ribose -> 2-deoxy-D-ribose 5-phosphate(2-) + ADP + proton | cytosol | 2.7.1.15 | WP_016159914.1 or WEW_RS01740 | -
2-Deoxy-D-Ribose 1-Phosphate 1, 5-Phosphomutase Ec:5.4.2.7 | 2-Deoxy-D-ribose 1-phosphate <-> 2-deoxy-D-ribose 5-phosphate(2-) | cytosol | 5.4.2.7 | (WEW_RS06930 or WP_000816471.1 or WP_016159523.1) or WEW_RS11760 | -
beta-D-Glucose-6-phosphateNADP+ 1-oxoreductase | beta-D-glucose 6-phosphate + Nicotinamide adenine dinucleotide phosphate <-> 6-phospho-D-glucono-1,5-lactone + proton + Nicotinamide adenine dinucleotide phosphate - reduced | cytosol | 1.1.1.49 | 1169351.3.238_46.peg | -
6-Phosphogluconolactonase | 6-phospho-D-glucono-1,5-lactone + Water -> 6-Phospho-D-gluconate + proton | cytosol | 3.1.1.31 | 1169351.3.1796_32.peg | -
glucose 6-phosphate dehydrogenase | D-Glucose 6-phosphate + Nicotinamide adenine dinucleotide phosphate -> 6-phospho-D-glucono-1,5-lactone + proton + Nicotinamide adenine dinucleotide phosphate - reduced | cytosol | - | 1169351.3.238_46.peg | -
Glucose dehydrogenase (ubiquinone-8 as acceptor), periplasmatic | D-glucose [periplasm] + Water [periplasm] + Ubiquinone-8 [cytosol] -> D-gluconate [periplasm] + proton [periplasm] + Ubiquinol-8 [cytosol] | several | - | - | -
D-glucose:ubiquinone oxidoreductase | D-glucose + Ubiquinone-8 -> Gluconolactone + Ubiquinol-8 | cytosol | - | WP_016159373.1 | -
beta-D-Glucose:quinone 1-oxoreductase (menaquinone) | beta D-glucose + Menaquinone 8 <-> Gluconolactone + Menaquinol 8 | cytosol | - | 1169351.3.2422_17.peg | -
beta-D-Glucose:quinone 1-oxoreductase (ubiquinone), irreversible | beta D-glucose + Ubiquinone-8 -> Gluconolactone + Ubiquinol-8 | cytosol | - | 1169351.3.2422_17.peg | -
ATP:Sedoheptulose 1-Phosphotransferase | Sedoheptulose + ATP <-> Sedoheptulose 1-phosphate + ADP + proton | cytosol | 2.7.1.3 | WEW_RS02540 | -
L-idonate 5-dehydrogenase | 5-Dehydro-D-gluconate + proton + Nicotinamide adenine dinucleotide - reduced <-> L-Idonate + Nicotinamide adenine dinucleotide | cytosol | 1.1.1.264 | - | -
Phosphopentomutase | alpha-D-Ribose 1-phosphate <-> alpha-D-Ribose 5-phosphate | cytosol | 5.4.2.-, 5.4.2.2, 5.4.2.7 | (WP_000816471.1 or WP_016159523.1 or WEW_RS06930) or WP_000106839.1 or WEW_RS11760 | -
Phosphoribosylpyrophosphate Synthetase | ATP + alpha-D-Ribose 5-phosphate <-> AMP + proton + 5-Phospho-alpha-D-ribose 1-diphosphate | cytosol | 2.7.6.1 | (WEW_RS16660 or WP_001298109.1) or WP_000226848.1 | -
Ribokinase | ATP + D-ribose -> ADP + proton + alpha-D-Ribose 5-phosphate | cytosol | 2.7.1.15 | WP_016159914.1 or WEW_RS01740 | -
D-Ribulokinase | ATP + D-ribulose -> ADP + proton + D-ribulose 5-phosphate(2-) | cytosol | 2.7.1.47 | (WEW_RS07290 or WP_016159395.1) or (WEW_RS15185 or WP_016158584.1) | -
L-ribulokinase (L-ribulose) | ATP + L-Ribulose -> ADP + proton + L-Ribulose 5-phosphate | cytosol | 2.7.1.16 | WP_016159395.1 or WEW_RS07290 | -
Xylulokinase | ATP + D-xylulose -> ADP + proton + D-xylulose 5-phosphate(2-) | cytosol | 2.7.1.17 | WEW_RS00255 | -